One subsystem of Lactobacillus crispatus JV-V01 (Tjmoutinho/Lactobacillus), a genome-scale metabolic model of Lactobacillus crispatus: 17 reactions and 24 genes.
The model file names no subsystems; reactions are grouped by the subsystem or pathway that their identifiers have in BiGG, VMH, KEGG or MetaCyc, so a group may be only a fragment of its pathway.

1. ATP:oxaloacetate carboxy-lyase (transphosphorylating;phosphoenolpyruvate-forming), EC 4.1.1.49
   ATP + Oxaloacetate => ADP + CO2 + Phosphoenolpyruvate  (cytosol)
   Genes: 491076_._4_._peg_._1854

2. ITP:oxaloacetate carboxy-lyase (adding ITP; phosphoenolpyruvate-forming), EC 4.1.1.32
   Oxaloacetate + ITP <=> CO2 + Phosphoenolpyruvate + IDP  (cytosol)
   Genes: 491076_._4_._peg_._1327

3. ATP:pyruvate 2-O-phosphotransferase, EC 2.7.1.40
   ATP + Pyruvate <=> ADP + Phosphoenolpyruvate + H+  (cytosol)
   Genes: 491076_._4_._peg_._1347

4. 2-phospho-D-glycerate hydro-lyase (phosphoenolpyruvate-forming), EC 4.2.1.11
   2-Phospho-D-glycerate <=> H2O + Phosphoenolpyruvate  (cytosol)
   Genes: 491076_._4_._peg_._314

5. Salicin 6-phosphate glucohydrolase, EC 3.2.1.86
   H2O + Salicin-6P => beta-D-Glucose 6-phosphate + Saligenin  (cytosol)
   Genes: (491076_._4_._peg_._542 or 491076_._4_._peg_._679 or 491076_._4_._peg_._686 or 491076_._4_._peg_._689) or (491076_._4_._peg_._542 or 491076_._4_._peg_._679 or 491076_._4_._peg_._686 or 491076_._4_._peg_._689)

6. beta-D-Glucose 6-phosphate ketol-isomerase, EC 5.3.1.9
   beta-D-Glucose 6-phosphate <=> D-fructose-6-phosphate  (cytosol)
   Genes: 491076_._4_._peg_._565

7. alpha-D-Glucose 6-phosphate ketol-isomerase, EC 5.1.3.15, 5.3.1.9
   D-glucose-6-phosphate <=> beta-D-Glucose 6-phosphate  (cytosol)
   Genes: 491076_._4_._peg_._565

8. D-Glyceraldehyde-3-phosphate:NAD+ oxidoreductase(phosphorylating), EC 1.2.1.12, 1.2.1.59
   NAD + Phosphate + Glyceraldehyde3-phosphate <=> NADH + H+ + 1,3-Bisphospho-D-glycerate  (cytosol)
   Genes: 491076_._4_._peg_._517

9. ATP:3-phospho-D-glycerate 1-phosphotransferase, EC 2.7.2.3
   ATP + 3-Phosphoglycerate <=> ADP + 1,3-Bisphospho-D-glycerate  (cytosol)
   Genes: 491076_._4_._peg_._518

10. GTP:oxaloacetate carboxy-lyase (adding GTP;phosphoenolpyruvate-forming), EC 4.1.1.32
   Oxaloacetate + GTP => CO2 + GDP + Phosphoenolpyruvate  (cytosol)
   Genes: 491076_._4_._peg_._1327

11. (S)-Lactate:NAD+ oxidoreductase, EC 1.1.1.27
   NAD + L-Lactate <=> NADH + Pyruvate + H+  (cytosol)
   Genes: (491076_._4_._peg_._1135 or 491076_._4_._peg_._1429 or 491076_._4_._peg_._2008) or (491076_._4_._peg_._1135 or 491076_._4_._peg_._1429 or 491076_._4_._peg_._2008)

12. D-glyceraldehyde-3-phosphate aldose-ketose-isomerase, EC 5.3.1.1
   Glyceraldehyde3-phosphate <=> Glycerone-phosphate  (cytosol)
   Genes: 491076_._4_._peg_._519

13. Arbutin 6-phosphate glucohydrolase, EC 3.2.1.86
   H2O + Arbutin-6P => Quinol + beta-D-Glucose 6-phosphate  (cytosol)
   Genes: (491076_._4_._peg_._542 or 491076_._4_._peg_._679 or 491076_._4_._peg_._686 or 491076_._4_._peg_._689) or (491076_._4_._peg_._542 or 491076_._4_._peg_._679 or 491076_._4_._peg_._686 or 491076_._4_._peg_._689)

14. 2-Phospho-D-glycerate 2,3-phosphomutase, EC 5.4.2.1, 5.4.2.11, 5.4.2.12
   2-Phospho-D-glycerate <=> 3-Phosphoglycerate  (cytosol)
   Genes: 491076_._4_._peg_._1511 or 491076_._4_._peg_._187

15. Ethanol:NAD+ oxidoreductase, EC 1.1.1.1, 1.1.1.71
   NAD + Ethanol <=> NADH + H+ + Acetaldehyde  (cytosol)
   Genes: (491076_._4_._peg_._1839 or 491076_._4_._peg_._1840 or 491076_._4_._peg_._1841 or 491076_._4_._peg_._408 or 491076_._4_._peg_._426) or (491076_._4_._peg_._1839 or 491076_._4_._peg_._1840 or 491076_._4_._peg_._1841 or 491076_._4_._peg_._408 or 491076_._4_._peg_._426)

16. alpha-D-Glucose 1-phosphate 1,6-phosphomutase, EC 5.4.2.2, 5.4.2.5
   Glucose-1-phosphate <=> D-glucose-6-phosphate  (cytosol)
   Genes: 491076_._4_._peg_._1281

17. D-glucose 1-epimerase, EC 5.1.3.3
   D-Glucose <=> beta-D-Glucose  (cytosol)
   Genes: 491076_._4_._peg_._766

Subsystem: Glycolysis / Gluconeogenesis